EMBL GEMs Nigerium massiliense SIT5: genome-scale metabolic model of Nigerium massiliense SIT5
Built automatically with CarveMe from the RefSeq genome (Machado et al. 2018, PMID 30192979).

The model has 1456 reactions, 1055 metabolites and 668 genes. Metabolites by compartment: cytosol 729, periplasm 165, extracellular space 161.
The model file names no subsystems; reactions are grouped by the subsystem or pathway that their identifiers have in BiGG, VMH, KEGG or MetaCyc, so a group may be only a fragment of its pathway.

Subsystems (reactions, genes):
- Exchange and demand reactions: 162, 0
- Transport, Inner Membrane: 116, 52
- Cofactor and Prosthetic Group Biosynthesis: 110, 87
- Cell Envelope Biosynthesis: 109, 37
- Alternate Carbon Metabolism: 94, 65
- Transport, Outer Membrane Porin: 85, 2
- Transport: 82, 66
- Nucleotide Salvage Pathway: 74, 42
- Glycerophospholipid metabolism: 48, 15
- Transport, extracellular: 44, 27
- Arginine and proline metabolism: 33, 26
- Inorganic Ion Transport and Metabolism: 33, 10
- Murein Recycling: 24, 10
- Purine and Pyrimidine Biosynthesis: 24, 24
- Glycolysis / Gluconeogenesis: 24, 31
- Tyrosine, Tryptophan, and Phenylalanine Metabolism: 20, 18
- Membrane Lipid Metabolism: 19, 6
- Valine, leucine, and isoleucine metabolism: 15, 11
- Histidine metabolism: 15, 16
- Oxidative Phosphorylation: 15, 28
- Methionine Metabolism: 14, 12
- Folate Metabolism: 14, 11
- Threonine and Lysine Metabolism: 13, 14
- Pentose phosphate pathway: 12, 11
- Glycine and Serine Metabolism: 11, 12
- Murein Biosynthesis: 11, 4
- Cysteine Metabolism: 10, 14
- Transport, Outer Membrane: 9, 2
- Citric Acid Cycle: 9, 11
- Reactions with no subsystem: 9, 5
- PHAs Metabolism: 8, 0
- Pyruvate metabolism: 7, 9
- Sulfur metabolism: 7, 5
- Nitrogen metabolism: 7, 4
- 4 hydroxyphenylacetate catabolism: 6, 6
- Vitamins and Cofactor Biosynthesis: 6, 4
- Redox Metabolism: 6, 8
- Aromatic Compound degradation: 6, 0
- Aromatic Compounds Degradation, B Ketoadipate pathway: 5, 3
- Alanine and Aspartate Metabolism: 5, 5
- Methylglyoxal Metabolism: 5, 8
- Carbohydrates and related molecules: 5, 3
- Tyrosine metabolism: 4, 2
- Amino acids and related molecules: 4, 3
- Polyprenyl Metabolism: 4, 1
- Glutamate metabolism: 4, 5
- Glycine, serine, alanine, and threonine metabolism: 4, 4
- Central Metabolism: 4, 4
- Butanoate metabolism: 3, 2
- Lysine biosynthesis: 3, 2
- Nucleotide Metabolism: 3, 3
- Nucleotides: 3, 3
- Glycerolipid metabolism: 3, 4
- Starch and sucrose metabolism: 3, 4
- Fatty acid activation: 3, 5
- Fatty Acid Metabolism: 3, 1
- Galactose metabolism: 3, 1
- TCA cycle: 3, 5
- Anaplerotic Reactions: 3, 3
- Pentose and glucuronate interconversions: 3, 4
- Aromatic Acid Breakdown: 2, 3
- Fatty Acid Degradation: 2, 4
- Propanoate metabolism: 2, 3
- Amino Acid Metabolism: 2, 3
- Purine metabolism: 2, 1
- Pyrimidine metabolism: 2, 2
- Folate biosynthesis: 2, 0
- Respiratory chain: 2, 3
- Glyoxylate and dicarboxylate metabolism: 2, 2
- Sugar Metabolism: 2, 2
- Biomass and maintenance functions: 2, 3
- Gluconeogenesis: 2, 4
- Respiration: 2, 2
- Cofactor Metabolism: 2, 2
- 1 2 Propanediol Catabolism: 1, 0
- Benzoate degradation: 1, 1
- Urea cycle and metabolism of amino groups: 1, 1
- Aminosugars metabolism: 1, 1
- Coenzymes and prosthetic groups: 1, 1
- IMP Biosynthesis: 1, 2
- Ubiquinone Biosynthesis: 1, 1
- Urea cycle/amino group metabolism: 1, 1
- Cellulose Metabolism: 1, 0
- UTP/CTP de novo Synthesis: 1, 1
- Glycine, serine and threonine metabolism: 1, 1
- One carbon pool by folate: 1, 1
- Glyoxylate Metabolism: 1, 2
- Channel-type facilitator: 1, 4
- Inositol phosphate metabolism: 1, 0
- Energy Metabolism: 1, 1
- NAD Metabolism: 1, 1
- Nicotinate and nicotinamide metabolism: 1, 1
- CoA Biosynthesis: 1, 1
- Vitamin B6 metabolism: 1, 1
- Pyridoxine Metabolism: 1, 1
- Raffinose Metabolism: 1, 1
- Alternate Carbon source: 1, 1
- Fructose and mannose metabolism: 1, 2
- Secondary transporters: 1, 1
- Oxidoreduction of electron transfer metabolites: 1, 1
- FUM transport: 1, 1
- SUC transport: 1, 0
- Phosphate and sulfur: 1, 0
- Lipopolysaccharide biosynthesis: 1, 1
- Cofactor and Prosthetic Group Metabolism: 1, 3
- ATP-driven transport: 1, 5
- Nucleotide interconversion: 1, 0
- Thiamine metabolism: 1, 0
- Tryptophan metabolism: 1, 2
- Aminosugar metabolism: 1, 1
- Aromatic Compounds Degradation, Toluene Pathway: 1, 0

Biomass reaction Biomass reaction: 0.000215957 10-Formyltetrahydrofolate + 0.497466 L-Alanine + 0.000215957 S-Adenosyl-L-methionine + 0.286451 L-Arginine + 0.233442 L-Asparagine + 0.233442 L-Aspartate + 52.4155 ATP + 0.00504062 Calcium + 0.00504062 Chloride + 0.000557809 Coenzyme A + 9.68419e-05 Co2+ + 0.129292 CTP + 0.000686609 Cu2+ + 0.0886878 L-Cysteine + 0.0253397 DATP + 0.0261638 DCTP + 0.0261638 DGTP + 0.0253397 DTTP + 0.000215957 Flavin adenine dinucleotide oxidized + 0.00650293 Fe2+ + 0.00756142 Fe3+ + 0.254849 L-Glutamine + 0.254849 L-Glutamate + 0.59329 Glycine + 0.208303 GTP + 47.0666 H2O + 0.0917461 L-Histidine + 0.281354 L-Isoleucine + 0.189029 Potassium + 0.436303 L-Leucine + 0.332324 L-Lysine + 0.148832 L-Methionine + 0.00840103 Magnesium + 0.000215957 5,10-Methylenetetrahydrofolate + 0.000669178 Mn2+ + 9.68419e-05 Menaquinol 8 + 0.00177318 Nicotinamide adenine dinucleotide + 0.000432883 Nicotinamide adenine dinucleotide phosphate + 0.179414 L-Phenylalanine + 0.214074 L-Proline + 0.000215957 Pyridoxal 5'-phosphate + 0.000215957 Riboflavin + 0.208977 L-Serine + 0.004201 Sulfate + 0.000215957 5,6,7,8-Tetrahydrofolate + 0.000215957 Thiamine diphosphate + 0.245675 L-Threonine + 0.0550478 L-Tryptophan + 0.133541 L-Tyrosine + 0.0968419 Undecaprenyl-diphospho-N-acetylmuramoyl-(N-acetylglucosamine)-L-ala-D-glu-meso-2,6-diaminopimeloyl-D-ala-D-ala + 0.139553 UTP + 0.409798 L-Valine + 0.000330231 Zinc => 52.2462 ADP + 52.2462 H+ + 52.242 Phosphate + 0.749462 Diphosphate